SRR9205716.asm1 (Gibbons-Lab/2021_microbiome_course_data): Sterol Biosynthesis
Organism: an organism or community that the file does not name
4 reactions and 1 gene.
The model file names no subsystems; reactions are grouped by the subsystem or pathway that their identifiers have in BiGG, VMH, KEGG or MetaCyc, so a group may be only a fragment of its pathway.

- CoA + R Mevalonate + 2 NADP+ ⇌ 2 H+ + Hydroxymethylglutaryl CoA + 2 NADPH in the cytosol. Hydroxymethylglutaryl CoA reductase (EC 1.1.1.34), no gene assigned.
- ATP + R Mevalonate → R 5 Phosphomevalonate + ADP + H+ in the cytosol. Mevalonate kinase  atp (EC 2.7.1.36), encoded by k141_29_76.
- R 5 Phosphomevalonate + ATP → R 5 Diphosphomevalonate + ADP in the cytosol. Phosphomevalonate kinase (EC 2.7.4.2), no gene assigned.
- R 5 Diphosphomevalonate + ATP → ADP + CO2 + Isopentenyl diphosphate + Phosphate in the cytosol. Diphosphomevalonate decarboxylase (EC 4.1.1.33), no gene assigned.